One subsystem of AGORA2 Mycobacterium abscessus subsp bolletii 50594, a genome-scale metabolic model of Mycobacterium abscessus subsp bolletii 50594, version 2.01: 7 reactions and 6 genes.
Reactions are grouped by the subsystem they have in other AGORA2 strains.

1. Cytidine Deaminase, EC 3.5.4.5
   Cytidine + H2O + H+ => Ammonium + Uridine  (cytoplasm)
   Genes: MASS_RS18735

2. Deoxycytidine Deaminase, EC 3.5.4.5
   Deoxycytidine + H2O + H+ => Deoxyuridine + Ammonium  (cytoplasm)
   Genes: MASS_RS18735

3. Dihydropyrimidinase (5, 6-Dihydrouracil), EC 3.5.2.2
   5,6-dihydrouracil + H2O => N-carbamoyl-beta-alaninate + H+  (cytoplasm)
   Genes: MASS_RS14120

4. Dihydropyrimidinase (Dihydrothymine), EC 3.5.2.2
   5,6-dihydrothymine + H2O => 3-Ureidoisobutyrate + H+  (cytoplasm)
   Genes: MASS_RS14120

5. DUTP Diphosphatase, EC 3.6.1.-, 3.6.1.23, 3.6.1.9
   dUTP + H2O => dUMP + H+ + Diphosphate  (cytoplasm)
   Genes: MASS_RS15035

6. Thymidine Phosphorylase, EC 2.4.2.2, 2.4.2.4
   phosphate + Thymidine <=> 2-Deoxy-D-ribose 1-phosphate + Thymine  (cytoplasm)
   Genes: MASS_RS18730

7. P1,P4-Bis(5-nucleosyl)-tetraphosphate nucleotidohydrolase, EC 3.6.1.17
   H2O + P1,P4-Bis(5-uridyl) tetraphosphate; UppppU <=> 2 H+ + UMP + UTP  (cytoplasm)
   Genes: MASS_RS07320 or MASS_RS13375

Subsystem: Pyrimidine catabolism